AGORA2 Escherichia coli MS 146 1: Transport, periplasmatic (part 2 of 6)
Organism: Escherichia coli MS 146 1
1155 reactions.

178. Release of B12 by SIMPle Diffusion, periplasmatic (CBLTDepp)
   Adenosylcobalamin [cytosol] => Adenosylcobalamin [periplasm]

179. 2-Oxoglutarate diffusion extracellular to periplasm (AKGtex)
   2-Oxoglutarate [extracellular space] <=> 2-Oxoglutarate [periplasm]

180. 2-oxoglutarate reversible transport via symport, periplasmatic (AKGt2rpp)
   2-Oxoglutarate [periplasm] + H+ [periplasm] <=> 2-Oxoglutarate [cytosol] + H+ [cytosol]

181. L-alanyl-L-aspartate diffusion extracellular to periplasm (ALAASPtex)
   L-alanyl-L-aspartate [extracellular space] <=> L-alanyl-L-aspartate [periplasm]

182. L-alanyl-L-aspartate transport via ABC system, periplasmatic (ALAASPabcpp)
   L-alanyl-L-aspartate [periplasm] + ATP [cytosol] + H2O [cytosol] => ADP [cytosol] + L-alanyl-L-aspartate [cytosol] + H+ [cytosol] + phosphate [cytosol]

183. L-alanyl-L-glutamine diffusion extracellular to periplasm (ALAGLNtex)
   L-alanyl-L-glutamine [extracellular space] <=> L-alanyl-L-glutamine [periplasm]

184. L-alanyl-L-glutamine transport via ABC system, periplasmatic (ALAGLNabcpp)
   L-alanyl-L-glutamine [periplasm] + ATP [cytosol] + H2O [cytosol] => ADP [cytosol] + L-alanyl-L-glutamine [cytosol] + H+ [cytosol] + phosphate [cytosol]

185. L-alanyl-L-glutamate diffusion extracellular to periplasm (ALAGLUtex)
   L-alanyl-L-glutamate [extracellular space] <=> L-alanyl-L-glutamate [periplasm]

186. L-alanyl-L-glutamate transport via ABC system, periplasmatic (ALAGLUabcpp)
   L-alanyl-L-glutamate [periplasm] + ATP [cytosol] + H2O [cytosol] => ADP [cytosol] + L-alanyl-L-glutamate [cytosol] + H+ [cytosol] + phosphate [cytosol]

187. L-alanylglycine diffusion extracellular to periplasm (ALAGLYtex)
   L-alanylglycine [extracellular space] <=> L-alanylglycine [periplasm]

188. L-alanylglycine transport via ABC system, periplasmatic (ALAGLYabcpp)
   L-alanylglycine [periplasm] + ATP [cytosol] + H2O [cytosol] => ADP [cytosol] + L-alanylglycine [cytosol] + H+ [cytosol] + phosphate [cytosol]

189. L-alanyl-L-histidine diffusion extracellular to periplasm (ALAHIStex)
   L-alanyl-L-histidine [extracellular space] <=> L-alanyl-L-histidine [periplasm]

190. L-alanyl-L-histidine transport via ABC system, periplasmatic (ALAHISabcpp)
   L-alanyl-L-histidine [periplasm] + ATP [cytosol] + H2O [cytosol] => ADP [cytosol] + L-alanyl-L-histidine [cytosol] + H+ [cytosol] + phosphate [cytosol]

191. L-alanyl-L-leucine diffusion extracellular to periplasm (ALALEUtex)
   L-alanyl-L-leucine [extracellular space] <=> L-alanyl-L-leucine [periplasm]

192. L-alanyl-L-leucine transport via ABC system, periplasmatic (ALALEUabcpp)
   L-alanyl-L-leucine [periplasm] + ATP [cytosol] + H2O [cytosol] => ADP [cytosol] + L-alanyl-L-leucine [cytosol] + H+ [cytosol] + phosphate [cytosol]

193. L-alanyl-L-threonine diffusion extracellular to periplasm (ALATHRtex)
   L-alanyl-L-threonine [extracellular space] <=> L-alanyl-L-threonine [periplasm]

194. L-alanyl-L-threonine transport via ABC system, periplasmatic (ALATHRabcpp)
   L-alanyl-L-threonine [periplasm] + ATP [cytosol] + H2O [cytosol] => ADP [cytosol] + L-alanyl-L-threonine [cytosol] + H+ [cytosol] + phosphate [cytosol]

195. D-alanine diffusion extracellular to periplasm (ALA_Dtex)
   D-alanine [extracellular space] <=> D-alanine [periplasm]

196. D-Alanine Transport via Proton Symport, periplasmatic (DALAt2rpp)
   D-alanine [periplasm] + H+ [periplasm] <=> D-alanine [cytosol] + H+ [cytosol]

197. L-alanine diffusion extracellular to periplasm (ALA_Ltex)
   L-alanine [extracellular space] <=> L-alanine [periplasm]

198. Transport of Alanine via Pat4, periplasmatic (ALAPAT4tepp)
   L-alanine [periplasm] <=> L-alanine [cytosol]

199. L-alanine transport in via proton symport, periplasmatic (ALAt2pp)
   L-alanine [periplasm] + H+ [periplasm] => L-alanine [cytosol] + H+ [cytosol]

200. Allantoin diffusion extracellular to periplasm (ALLTNtex)
   Allantoin [extracellular space] <=> Allantoin [periplasm]

201. Allatoin transport in via proton symport, periplasmatic (ALLTNt2rpp)
   Allantoin [periplasm] + H+ [periplasm] <=> Allantoin [cytosol] + H+ [cytosol]

202. 4-Hydroxyalprazolam Glucuronide diffusion extracellular to periplasm (ALPZ_4OH_GLCtex)
   4-Hydroxyalprazolam Glucuronide [extracellular space] <=> 4-Hydroxyalprazolam Glucuronide [periplasm]

203. Glucuronate transport in via proton symport 4-Hydroxyalprazolam Glucuronide, periplasmatic (ALPZ_4OH_GLCt2pp)
   4-Hydroxyalprazolam Glucuronide [periplasm] + H+ [periplasm] => 4-Hydroxyalprazolam Glucuronide [cytosol] + H+ [cytosol]

204. beta-glucuronidase reaction product export 4-Hydroxyalprazolam, periplasmatic (ALPZ_4OHtepp)
   4-Hydroxyalprazolam [cytosol] => 4-Hydroxyalprazolam [periplasm]

205. 4-Hydroxyalprazolam diffusion extracellular to periplasm (ALPZ_4OHtex)
   4-Hydroxyalprazolam [extracellular space] <=> 4-Hydroxyalprazolam [periplasm]

206. Alpha-Hydroxyalprazolam Glucuronide diffusion extracellular to periplasm (ALPZ_AOH_GLCtex)
   Alpha-Hydroxyalprazolam Glucuronide [extracellular space] <=> Alpha-Hydroxyalprazolam Glucuronide [periplasm]

207. Glucuronate transport in via proton symport Alpha-Hydroxyalprazolam Glucuronide, periplasmatic (ALPZ_AOH_GLCt2pp)
   Alpha-Hydroxyalprazolam Glucuronide [periplasm] + H+ [periplasm] => Alpha-Hydroxyalprazolam Glucuronide [cytosol] + H+ [cytosol]

208. beta-glucuronidase reaction product export Alpha-Hydroxyalprazolam, periplasmatic (ALPZ_AOHtepp)
   Alpha-Hydroxyalprazolam [cytosol] => Alpha-Hydroxyalprazolam [periplasm]

209. Alpha-Hydroxyalprazolam diffusion extracellular to periplasm (ALPZ_AOHtex)
   Alpha-Hydroxyalprazolam [extracellular space] <=> Alpha-Hydroxyalprazolam [periplasm]

210. Desmethylalfentanil Glucuronide (AM14 Glucuronide) diffusion extracellular to periplasm (AM14_GLCtex)
   Desmethylalfentanil Glucuronide (AM14 Glucuronide) [extracellular space] <=> Desmethylalfentanil Glucuronide (AM14 Glucuronide) [periplasm]

211. Glucuronate transport in via proton symport Desmethylalfentanil Glucuronide (AM14 Glucuronide), periplasmatic (AM14_GLCt2pp)
   Desmethylalfentanil Glucuronide (AM14 Glucuronide) [periplasm] + H+ [periplasm] => Desmethylalfentanil Glucuronide (AM14 Glucuronide) [cytosol] + H+ [cytosol]

212. beta-glucuronidase reaction product export Desmethylalfentanil (AM14), periplasmatic (AM14tepp)
   Desmethylalfentanil (AM14) [cytosol] => Desmethylalfentanil (AM14) [periplasm]

213. Desmethylalfentanil (AM14) diffusion extracellular to periplasm (AM14tex)
   Desmethylalfentanil (AM14) [extracellular space] <=> Desmethylalfentanil (AM14) [periplasm]

214. beta-glucuronidase reaction product export AM1c (cyclosporine), periplasmatic (AM1CCStepp)
   AM1c (cyclosporine) [cytosol] => AM1c (cyclosporine) [periplasm]

215. AM1c (cyclosporine) diffusion extracellular to periplasm (AM1CCStex)
   AM1c (cyclosporine) [extracellular space] <=> AM1c (cyclosporine) [periplasm]

216. AM1c-glucuronide (cyclosporine) diffusion extracellular to periplasm (AM1CGLCtex)
   AM1c-glucuronide (cyclosporine) [extracellular space] <=> AM1c-glucuronide (cyclosporine) [periplasm]

217. Glucuronate transport in via proton symport AM1c-glucuronide (cyclosporine), periplasmatic (AM1CGLCt2pp)
   AM1c-glucuronide (cyclosporine) [periplasm] + H+ [periplasm] => AM1c-glucuronide (cyclosporine) [cytosol] + H+ [cytosol]

218. N-(4-Hydroxyphenyl)Propanamide Glucuronide (AM5 Glucuronide) diffusion extracellular to periplasm (AM5_GLCtex)
   N-(4-Hydroxyphenyl)Propanamide Glucuronide (AM5 Glucuronide) [extracellular space] <=> N-(4-Hydroxyphenyl)Propanamide Glucuronide (AM5 Glucuronide) [periplasm]

219. Glucuronate transport in via proton symport N-(4-Hydroxyphenyl)Propanamide Glucuronide (AM5 Glucuronide), periplasmatic (AM5_GLCt2pp)
   N-(4-Hydroxyphenyl)Propanamide Glucuronide (AM5 Glucuronide) [periplasm] + H+ [periplasm] => N-(4-Hydroxyphenyl)Propanamide Glucuronide (AM5 Glucuronide) [cytosol] + H+ [cytosol]

220. beta-glucuronidase reaction product export N-(4-Hydroxyphenyl)Propanamide (AM5), periplasmatic (AM5tepp)
   N-(4-Hydroxyphenyl)Propanamide (AM5) [cytosol] => N-(4-Hydroxyphenyl)Propanamide (AM5) [periplasm]

221. N-(4-Hydroxyphenyl)Propanamide (AM5) diffusion extracellular to periplasm (AM5tex)
   N-(4-Hydroxyphenyl)Propanamide (AM5) [extracellular space] <=> N-(4-Hydroxyphenyl)Propanamide (AM5) [periplasm]

222. Desmethylnoralfentanil Glucuronide (AM6 Glucuronide) diffusion extracellular to periplasm (AM6_GLCtex)
   Desmethylnoralfentanil Glucuronide (AM6 Glucuronide) [extracellular space] <=> Desmethylnoralfentanil Glucuronide (AM6 Glucuronide) [periplasm]

223. Glucuronate transport in via proton symport Desmethylnoralfentanil Glucuronide (AM6 Glucuronide), periplasmatic (AM6_GLCt2pp)
   Desmethylnoralfentanil Glucuronide (AM6 Glucuronide) [periplasm] + H+ [periplasm] => Desmethylnoralfentanil Glucuronide (AM6 Glucuronide) [cytosol] + H+ [cytosol]

224. beta-glucuronidase reaction product export Desmethylnoralfentanil (AM6), periplasmatic (AM6tepp)
   Desmethylnoralfentanil (AM6) [cytosol] => Desmethylnoralfentanil (AM6) [periplasm]

225. Desmethylnoralfentanil (AM6) diffusion extracellular to periplasm (AM6tex)
   Desmethylnoralfentanil (AM6) [extracellular space] <=> Desmethylnoralfentanil (AM6) [periplasm]

226. Carboxylamiodarone Glucuronide (M19) diffusion extracellular to periplasm (AMIO_C_GLCtex)
   Carboxylamiodarone Glucuronide (M19) [extracellular space] <=> Carboxylamiodarone Glucuronide (M19) [periplasm]

227. Glucuronate transport in via proton symport Carboxylamiodarone Glucuronide (M19), periplasmatic (AMIO_C_GLCt2pp)
   Carboxylamiodarone Glucuronide (M19) [periplasm] + H+ [periplasm] => Carboxylamiodarone Glucuronide (M19) [cytosol] + H+ [cytosol]

228. beta-glucuronidase reaction product export Carboxylamiodarone (M12), periplasmatic (AMIO_Ctepp)
   Carboxylamiodarone (M12) [cytosol] => Carboxylamiodarone (M12) [periplasm]

229. Carboxylamiodarone (M12) diffusion extracellular to periplasm (AMIO_Ctex)
   Carboxylamiodarone (M12) [extracellular space] <=> Carboxylamiodarone (M12) [periplasm]

230. Amiodarone Glucuronide (M16) diffusion extracellular to periplasm (AMIO_GLCtex)
   Amiodarone Glucuronide (M16) [extracellular space] <=> Amiodarone Glucuronide (M16) [periplasm]

231. Glucuronate transport in via proton symport Amiodarone Glucuronide (M16), periplasmatic (AMIO_GLCt2pp)
   Amiodarone Glucuronide (M16) [periplasm] + H+ [periplasm] => Amiodarone Glucuronide (M16) [cytosol] + H+ [cytosol]

232. beta-glucuronidase reaction product export Amiodarone, periplasmatic (AMIOtepp)
   Amiodarone [cytosol] => Amiodarone [periplasm]

233. Amiodarone diffusion extracellular to periplasm (AMIOtex)
   Amiodarone [extracellular space] <=> Amiodarone [periplasm]

234. Amantadine M6 Glucuronide diffusion extracellular to periplasm (AMNTD_M6_GLCtex)
   Amantadine M6 Glucuronide [extracellular space] <=> Amantadine M6 Glucuronide [periplasm]

235. Glucuronate transport in via proton symport Amantadine M6 Glucuronide, periplasmatic (AMNTD_M6_GLCt2pp)
   Amantadine M6 Glucuronide [periplasm] + H+ [periplasm] => Amantadine M6 Glucuronide [cytosol] + H+ [cytosol]

236. beta-glucuronidase reaction product export Oxidation Product Of M3 M6, periplasmatic (AMNTD_M6tepp)
   Oxidation Product Of M3 M6 [cytosol] => Oxidation Product Of M3 M6 [periplasm]

237. Oxidation Product Of M3 M6 diffusion extracellular to periplasm (AMNTD_M6tex)
   Oxidation Product Of M3 M6 [extracellular space] <=> Oxidation Product Of M3 M6 [periplasm]

238. 4-Aminobenzoylglycine Glucuronide diffusion extracellular to periplasm (AMN_B_GLY_GLCtex)
   4-Aminobenzoylglycine Glucuronide [extracellular space] <=> 4-Aminobenzoylglycine Glucuronide [periplasm]

239. Glucuronate transport in via proton symport 4-Aminobenzoylglycine Glucuronide, periplasmatic (AMN_B_GLY_GLCt2pp)
   4-Aminobenzoylglycine Glucuronide [periplasm] + H+ [periplasm] => 4-Aminobenzoylglycine Glucuronide [cytosol] + H+ [cytosol]

240. beta-glucuronidase reaction product export 4-Aminobenzoylglycine, periplasmatic (AMN_B_GLYtepp)
   4-Aminobenzoylglycine [cytosol] => 4-Aminobenzoylglycine [periplasm]

241. 4-Aminobenzoylglycine diffusion extracellular to periplasm (AMN_B_GLYtex)
   4-Aminobenzoylglycine [extracellular space] <=> 4-Aminobenzoylglycine [periplasm]

242. 7-Amino Nitrozepam diffusion extracellular to periplasm (ANZPtex)
   7-Amino Nitrozepam [extracellular space] <=> 7-Amino Nitrozepam [periplasm]

243. L-arabinose diffusion extracellular to periplasm (ARAB_Ltex)
   L-arabinose [extracellular space] <=> L-arabinose [periplasm]

244. L-arabinose transport via ABC system, periplasmatic (ARBabcpp), EC 3.6.3.17
   L-arabinose [periplasm] + ATP [cytosol] + H2O [cytosol] => ADP [cytosol] + L-arabinose [cytosol] + H+ [cytosol] + phosphate [cytosol]

245. L-arabinose transport via proton symport, periplasmatic (ARBt2rpp)
   L-arabinose [periplasm] + H+ [periplasm] <=> L-arabinose [cytosol] + H+ [cytosol]

246. Arbutin diffusion extracellular to periplasm (ARBTtex)
   Arbutin [extracellular space] <=> Arbutin [periplasm]

247. arbutin transport via PEP:Pyr PTS, periplasmatic (ARBTptspp)
   Arbutin [periplasm] + Phosphoenolpyruvate [cytosol] => Arbutin 6-phosphate [cytosol] + Pyruvate [cytosol]

248. L-arginine diffusion extracellular to periplasm (ARG_Ltex)
   L-arginine [extracellular space] <=> L-arginine [periplasm]

249. Y+Lat2 Utilized Transport, periplasmatic (r1667pp)
   L-arginine [periplasm] + Ornithine [cytosol] <=> L-arginine [cytosol] + Ornithine [periplasm]

250. ornithine transport via ABC system, periplasmatic (ORNabcpp), EC 3.6.3.21
   ATP [cytosol] + H2O [cytosol] + Ornithine [periplasm] => ADP [cytosol] + H+ [cytosol] + Ornithine [cytosol] + phosphate [cytosol]

251. putrescine/ornithine antiporter, periplasmatic (PTRCORNt7pp)
   Ornithine [cytosol] + Putrescine [periplasm] <=> Ornithine [periplasm] + Putrescine [cytosol]

252. Ornithine diffusion extracellular to periplasm (ORNtex)
   Ornithine [extracellular space] <=> Ornithine [periplasm]

253. putrescine excretion (cytosol to extracellular), periplasmatic (PTRCtex2pp)
   Putrescine [cytosol] => Putrescine [periplasm]

254. Putrescine-ABC transport, periplasmatic (PTRCabcpp), EC 3.6.3.31
   ATP [cytosol] + H2O [cytosol] + Putrescine [periplasm] => ADP [cytosol] + H+ [cytosol] + phosphate [cytosol] + Putrescine [cytosol]

255. putrescine transport in via proton symport, periplasmatic (PTRCt2pp)
   H+ [periplasm] + Putrescine [periplasm] => H+ [cytosol] + Putrescine [cytosol]

256. Putrescine diffusion extracellular to periplasm (PTRCtex)
   Putrescine [extracellular space] <=> Putrescine [periplasm]

257. L-asparagine diffusion extracellular to periplasm (ASN_Ltex)
   L-asparagine [extracellular space] <=> L-asparagine [periplasm]

258. L-asparagine reversible transport via proton symport, periplasmatic (ASNt2rpp)
   L-asparagine [periplasm] + H+ [periplasm] <=> L-asparagine [cytosol] + H+ [cytosol]

259. arsenite diffusion extracellular to periplasm (ASO3tex)
   arsenite [extracellular space] <=> arsenite [periplasm]

260. arsenite transport via diffusion, periplasmatic (ASO3tpp)
   arsenite [periplasm] <=> arsenite [cytosol]

261. arsenate diffusion extracellular to periplasm (ASO4tex)
   arsenate [extracellular space] <=> arsenate [periplasm]

262. Arsenate transport via permease, periplasmatic (ASO4tpp)
   arsenate [periplasm] <=> arsenate [cytosol]

263. L-aspartate diffusion extracellular to periplasm (ASP_Ltex)
   L-aspartate [extracellular space] <=> L-aspartate [periplasm]

264. L-aspartate transport via ABC system, periplasmatic (ASPabcpp), EC 3.6.3.21
   L-aspartate [periplasm] + ATP [cytosol] + H2O [cytosol] => ADP [cytosol] + L-aspartate [cytosol] + H+ [cytosol] + phosphate [cytosol]

265. Aspartate transport via proton symport (2 H) irreversible, periplasmatic (ASPt2_2ipp)
   L-aspartate [periplasm] + 2 H+ [periplasm] => L-aspartate [cytosol] + 2 H+ [cytosol]

266. L-asparate transport via proton symport (3 H), periplasmatic (ASPt2_3pp)
   L-aspartate [periplasm] + 3 H+ [periplasm] => L-aspartate [cytosol] + 3 H+ [cytosol]

267. beta-glucuronidase reaction product export atorvastatin-acid, periplasmatic (ATVACIDtepp)
   atorvastatin-acid [cytosol] => atorvastatin-acid [periplasm]

268. atorvastatin-acid diffusion extracellular to periplasm (ATVACIDtex)
   atorvastatin-acid [extracellular space] <=> atorvastatin-acid [periplasm]

269. atorvastatin-acyl-glucuronide / G2 diffusion extracellular to periplasm (ATVACYLGLUCtex)
   atorvastatin-acyl-glucuronide / G2 [extracellular space] <=> atorvastatin-acyl-glucuronide / G2 [periplasm]

270. Glucuronate transport in via proton symport atorvastatin-acyl-glucuronide / G2, periplasmatic (ATVACYLGLUCt2pp)
   atorvastatin-acyl-glucuronide / G2 [periplasm] + H+ [periplasm] => atorvastatin-acyl-glucuronide / G2 [cytosol] + H+ [cytosol]

271. atorvastatin-ether-glucuronide -G1 diffusion extracellular to periplasm (ATVETHGLUCtex)
   atorvastatin-ether-glucuronide -G1 [extracellular space] <=> atorvastatin-ether-glucuronide -G1 [periplasm]

272. Glucuronate transport in via proton symport atorvastatin-ether-glucuronide -G1, periplasmatic (ATVETHGLUCt2pp)
   atorvastatin-ether-glucuronide -G1 [periplasm] + H+ [periplasm] => atorvastatin-ether-glucuronide -G1 [cytosol] + H+ [cytosol]

273. atorvastatin-lactone-ether-glucuronide / G3 diffusion extracellular to periplasm (ATVLACGLUCtex)
   atorvastatin-lactone-ether-glucuronide / G3 [extracellular space] <=> atorvastatin-lactone-ether-glucuronide / G3 [periplasm]

274. Glucuronate transport in via proton symport atorvastatin-lactone-ether-glucuronide / G3, periplasmatic (ATVLACGLUCt2pp)
   atorvastatin-lactone-ether-glucuronide / G3 [periplasm] + H+ [periplasm] => atorvastatin-lactone-ether-glucuronide / G3 [cytosol] + H+ [cytosol]

275. beta-glucuronidase reaction product export atorvastatin-lactone, periplasmatic (ATVLACtepp)
   atorvastatin-lactone [cytosol] => atorvastatin-lactone [periplasm]

276. atorvastatin-lactone diffusion extracellular to periplasm (ATVLACtex)
   atorvastatin-lactone [extracellular space] <=> atorvastatin-lactone [periplasm]

277. Bis-(P-Hydroxy-Phenyl)-Pyridyl-2-Methane Glucuronide diffusion extracellular to periplasm (BHPM_GLCtex)
   Bis-(P-Hydroxy-Phenyl)-Pyridyl-2-Methane Glucuronide [extracellular space] <=> Bis-(P-Hydroxy-Phenyl)-Pyridyl-2-Methane Glucuronide [periplasm]

278. Glucuronate transport in via proton symport Bis-(P-Hydroxy-Phenyl)-Pyridyl-2-Methane Glucuronide, periplasmatic (BHPM_GLCt2pp)
   Bis-(P-Hydroxy-Phenyl)-Pyridyl-2-Methane Glucuronide [periplasm] + H+ [periplasm] => Bis-(P-Hydroxy-Phenyl)-Pyridyl-2-Methane Glucuronide [cytosol] + H+ [cytosol]

279. beta-glucuronidase reaction product export (Bis-(P-Hydroxyphenyl)-Pyridyl-2-Methane, periplasmatic (BHPMtepp)
   (Bis-(P-Hydroxyphenyl)-Pyridyl-2-Methane [cytosol] => (Bis-(P-Hydroxyphenyl)-Pyridyl-2-Methane [periplasm]

280. (Bis-(P-Hydroxyphenyl)-Pyridyl-2-Methane diffusion extracellular to periplasm (BHPMtex)
   (Bis-(P-Hydroxyphenyl)-Pyridyl-2-Methane [extracellular space] <=> (Bis-(P-Hydroxyphenyl)-Pyridyl-2-Methane [periplasm]

281. beta-glucuronidase reaction product export BILR 355, periplasmatic (BILR_355tepp)
   BILR 355 [cytosol] => BILR 355 [periplasm]

282. BILR 355 diffusion extracellular to periplasm (BILR_355tex)
   BILR 355 [extracellular space] <=> BILR 355 [periplasm]

283. BILR M10 diffusion extracellular to periplasm (BILR_M10tex)
   BILR M10 [extracellular space] <=> BILR M10 [periplasm]

284. Glucuronate transport in via proton symport BILR M10, periplasmatic (BILR_M10t2pp)
   BILR M10 [periplasm] + H+ [periplasm] => BILR M10 [cytosol] + H+ [cytosol]

285. BILR M12 diffusion extracellular to periplasm (BILR_M12tex)
   BILR M12 [extracellular space] <=> BILR M12 [periplasm]

286. Glucuronate transport in via proton symport BILR M12, periplasmatic (BILR_M12t2pp)
   BILR M12 [periplasm] + H+ [periplasm] => BILR M12 [cytosol] + H+ [cytosol]

287. beta-glucuronidase reaction product export BILR M14, periplasmatic (BILR_M14tepp)
   BILR M14 [cytosol] => BILR M14 [periplasm]

288. BILR M14 diffusion extracellular to periplasm (BILR_M14tex)
   BILR M14 [extracellular space] <=> BILR M14 [periplasm]

289. BILR M15 diffusion extracellular to periplasm (BILR_M15tex)
   BILR M15 [extracellular space] <=> BILR M15 [periplasm]

290. Glucuronate transport in via proton symport BILR M15, periplasmatic (BILR_M15t2pp)
   BILR M15 [periplasm] + H+ [periplasm] => BILR M15 [cytosol] + H+ [cytosol]

291. BILR M16 diffusion extracellular to periplasm (BILR_M16tex)
   BILR M16 [extracellular space] <=> BILR M16 [periplasm]

292. Glucuronate transport in via proton symport BILR M16, periplasmatic (BILR_M16t2pp)
   BILR M16 [periplasm] + H+ [periplasm] => BILR M16 [cytosol] + H+ [cytosol]

293. beta-glucuronidase reaction product export BILR M7, periplasmatic (BILR_M7tepp)
   BILR M7 [cytosol] => BILR M7 [periplasm]

294. BILR M7 diffusion extracellular to periplasm (BILR_M7tex)
   BILR M7 [extracellular space] <=> BILR M7 [periplasm]

295. Bosentan Glucuronide diffusion extracellular to periplasm (BSN_GLCtex)
   Bosentan Glucuronide [extracellular space] <=> Bosentan Glucuronide [periplasm]

296. Glucuronate transport in via proton symport Bosentan Glucuronide, periplasmatic (BSN_GLCt2pp)
   Bosentan Glucuronide [periplasm] + H+ [periplasm] => Bosentan Glucuronide [cytosol] + H+ [cytosol]

297. beta-glucuronidase reaction product export Bosentan, periplasmatic (BSNtepp)
   Bosentan [cytosol] => Bosentan [periplasm]

298. Bosentan diffusion extracellular to periplasm (BSNtex)
   Bosentan [extracellular space] <=> Bosentan [periplasm]

299. Biotin diffusion extracellular to periplasm (BTNtex)
   Biotin [extracellular space] <=> Biotin [periplasm]

300. Biotin uptake via permease (reversible), periplasmatic (BTNT5rpp)
   Biotin [periplasm] <=> Biotin [cytosol]

301. butanesulfonate diffusion extracellular to periplasm (BUTSO3tex)
   butanesulfonate [extracellular space] <=> butanesulfonate [periplasm]

302. butanesulfonate transport via ABC system, periplasmatic (BUTSO3abcpp)
   ATP [cytosol] + butanesulfonate [periplasm] + H2O [cytosol] => ADP [cytosol] + butanesulfonate [cytosol] + H+ [cytosol] + phosphate [cytosol]

303. butyrate diffusion extracellular to periplasm (BUTtex)
   Butyrate [extracellular space] <=> Butyrate [periplasm]

304. Butyrate Transport via Proton Symport, Reversible, periplasmatic (BUTt2rpp)
   Butyrate [periplasm] + H+ [periplasm] <=> Butyrate [cytosol] + H+ [cytosol]

305. Benzamide transport via proton symport, periplasm (BZAMt2rpp)
   Benzamide [periplasm] + H+ [periplasm] <=> Benzamide [cytosol] + H+ [cytosol]

306. Benzoic Acid Glucuronide diffusion extracellular to periplasm (BZ_GLCtex)
   Benzoic Acid Glucuronide [extracellular space] <=> Benzoic Acid Glucuronide [periplasm]

307. Glucuronate transport in via proton symport Benzoic Acid Glucuronide, periplasmatic (BZ_GLCt2pp)
   Benzoic Acid Glucuronide [periplasm] + H+ [periplasm] => Benzoic Acid Glucuronide [cytosol] + H+ [cytosol]

308. beta-glucuronidase reaction product export Benzoate, periplasmatic (BZtepp)
   benzoate [cytosol] => benzoate [periplasm]

309. benzoate diffusion extracellular to periplasm (BZtex)
   benzoate [extracellular space] <=> benzoate [periplasm]

310. chenodeoxycholate diffusion extracellular to periplasm (C02528tex)
   chenodeoxycholate [extracellular space] <=> chenodeoxycholate [periplasm]

311. Bile acid transport, chenodeoxycholate, periplasmatic (BIACt2pp)
   chenodeoxycholate [periplasm] + H+ [periplasm] <=> chenodeoxycholate [cytosol] + H+ [cytosol]

312. calcium(2+) diffusion extracellular to periplasm (CA2tex), EC 3.6.3.8
   calcium(2+) [extracellular space] <=> calcium(2+) [periplasm]

313. Calcium transport via proton antiport, irreversible, periplasmatic (CAt4ipp)
   calcium(2+) [periplasm] + H+ [cytosol] => calcium(2+) [cytosol] + H+ [periplasm]

314. S-carboxy ibuprofen glucuronide diffusion extracellular to periplasm (CARIBUPGLU_Stex)
   S-carboxy ibuprofen glucuronide [extracellular space] <=> S-carboxy ibuprofen glucuronide [periplasm]

315. Glucuronate transport in via proton symport (in),S-carboxy ibuprofen glucuronide, periplasmatic (CARIBUPGLU_St2pp)
   S-carboxy ibuprofen glucuronide [periplasm] + H+ [periplasm] => S-carboxy ibuprofen glucuronide [cytosol] + H+ [cytosol]

316. beta-glucuronidase reaction product export,S-carboxy ibuprofen, periplasmatic (CARIBUP_Stepp)
   S-carboxy ibuprofen [cytosol] => S-carboxy ibuprofen [periplasm]

317. S-carboxy ibuprofen diffusion extracellular to periplasm (CARIBUP_Stex)
   S-carboxy ibuprofen [extracellular space] <=> S-carboxy ibuprofen [periplasm]

318. Cob(I)alamin diffusion extracellular to periplasm (CBL1tex)
   Cob(I)alamin [extracellular space] <=> Cob(I)alamin [periplasm]

319. Cob(1)alamin transport via ABC system, periplasmatic (CBL1abcpp), EC 3.6.3.33
   ATP [cytosol] + Cob(I)alamin [periplasm] + H2O [cytosol] => ADP [cytosol] + Cob(I)alamin [cytosol] + H+ [cytosol] + phosphate [cytosol]

320. Cobalamin secretion, periplasmatic (CBl1tepp)
   Cob(I)alamin [cytosol] => Cob(I)alamin [periplasm]

321. Cob(II)alamin diffusion extracellular to periplasm (CBL2tex)
   Cob(II)alamin [extracellular space] <=> Cob(II)alamin [periplasm]

322. Cob(II)alamin transport via ABC system, periplasmatic (CBL2abcpp)
   ATP [cytosol] + Cob(II)alamin [periplasm] + H2O [cytosol] => ADP [cytosol] + Cob(II)alamin [cytosol] + H+ [cytosol] + phosphate [cytosol]

323. Carbamazepine Glucuronide diffusion extracellular to periplasm (CBZ_GLCtex)
   Carbamazepine Glucuronide [extracellular space] <=> Carbamazepine Glucuronide [periplasm]

324. Glucuronate transport in via proton symport Carbamazepine Glucuronide, periplasmatic (CBZ_GLCt2pp)
   Carbamazepine Glucuronide [periplasm] + H+ [periplasm] => Carbamazepine Glucuronide [cytosol] + H+ [cytosol]

325. beta-glucuronidase reaction product export Carbamazepine, periplasmatic (CBZtepp)
   Carbamazepine [cytosol] => Carbamazepine [periplasm]

326. Carbamazepine diffusion extracellular to periplasm (CBZtex)
   Carbamazepine [extracellular space] <=> Carbamazepine [periplasm]

327. cadmium transport out via ABC system, periplasmatic (CD2abc1pp)
   ATP [cytosol] + Cadmium [cytosol] + H2O [cytosol] => ADP [cytosol] + Cadmium [periplasm] + H+ [cytosol] + phosphate [cytosol]

328. Cadmium diffusion extracellular to periplasm (CD2tex)
   Cadmium [extracellular space] <=> Cadmium [periplasm]

329. CD6168 Glucuronide diffusion extracellular to periplasm (CD6168_GLCtex)
   CD6168 Glucuronide [extracellular space] <=> CD6168 Glucuronide [periplasm]

330. Glucuronate transport in via proton symport CD6168 Glucuronide, periplasmatic (CD6168_GLCt2pp)
   CD6168 Glucuronide [periplasm] + H+ [periplasm] => CD6168 Glucuronide [cytosol] + H+ [cytosol]

331. beta-glucuronidase reaction product export CD6168, periplasmatic (CD6168tepp)
   CD6168 [cytosol] => CD6168 [periplasm]

332. CD6168 diffusion extracellular to periplasm (CD6168tex)
   CD6168 [extracellular space] <=> CD6168 [periplasm]

333. L-cysteinylglycine diffusion extracellular to periplasm (CGLYtex)
   L-cysteinylglycine [extracellular space] <=> L-cysteinylglycine [periplasm]

334. L-cysteinylglycine transport via ABC system, periplasmatic (CGLYabcpp)
   ATP [cytosol] + L-cysteinylglycine [periplasm] + H2O [cytosol] => ADP [cytosol] + L-cysteinylglycine [cytosol] + H+ [cytosol] + phosphate [cytosol]

335. Chloramphenicol 3-Glucuronide diffusion extracellular to periplasm (CHLPHNCL_GLCtex)
   Chloramphenicol 3-Glucuronide [extracellular space] <=> Chloramphenicol 3-Glucuronide [periplasm]

336. Glucuronate transport in via proton symport Chloramphenicol 3-Glucuronide, periplasmatic (CHLPHNCL_GLCt2pp)
   Chloramphenicol 3-Glucuronide [periplasm] + H+ [periplasm] => Chloramphenicol 3-Glucuronide [cytosol] + H+ [cytosol]

337. beta-glucuronidase reaction product export Chloramphenicol, periplasmatic (CHLPHNCLtepp)
   Chloramphenicol [cytosol] => Chloramphenicol [periplasm]

338. Chloramphenicol diffusion extracellular to periplasm (CHLPHNCLtex)
   Chloramphenicol [extracellular space] <=> Chloramphenicol [periplasm]

339. Cholate diffusion extracellular to periplasm (CHOLATEtex)
   Cholate [extracellular space] <=> Cholate [periplasm]

340. Bile acid transport, cholate, periplasmatic (BIACt1pp)
   Cholate [periplasm] + H+ [periplasm] <=> Cholate [cytosol] + H+ [cytosol]

341. Choline diffusion extracellular to periplasm (CHOLtex)
   Choline [extracellular space] <=> Choline [periplasm]

342. choline transport via proton symport, reversible, periplasmatic (CHLt2rpp)
   Choline [periplasm] + H+ [periplasm] <=> Choline [cytosol] + H+ [cytosol]

343. Citrate diffusion extracellular to periplasm (CITtex)
   Citrate [extracellular space] <=> Citrate [periplasm]

344. Citrate transport via succinate antiport, periplasmatic (CITt7pp)
   Citrate [periplasm] + Succinate [cytosol] <=> Citrate [cytosol] + Succinate [periplasm]

345. succinate transport via proton symport (2 H), periplasmatic (SUCCt2_2pp)
   2 H+ [periplasm] + Succinate [periplasm] => 2 H+ [cytosol] + Succinate [cytosol]

346. Succinate transport via diffusion, periplasmatic (SUCCtpp)
   Succinate [cytosol] <=> Succinate [periplasm]

347. Succintate transport via proton symport (3 H), periplasmatic (SUCCt2_3pp)
   3 H+ [periplasm] + Succinate [periplasm] => 3 H+ [cytosol] + Succinate [cytosol]

348. Succinate diffusion extracellular to periplasm (SUCCtex)
   Succinate [extracellular space] <=> Succinate [periplasm]

349. iron (III) dicitrate transport via ABC system, periplasmatic (FEDCabcpp)
   ATP [cytosol] + 2 Citrate [periplasm] + Fe3+ [periplasm] + H2O [cytosol] => ADP [cytosol] + 2 Citrate [cytosol] + Fe3+ [cytosol] + H+ [cytosol] + phosphate [cytosol]

350. Carboxycelecoxib Glucuronide diffusion extracellular to periplasm (CLCXB_C_GLCtex)
   Carboxycelecoxib Glucuronide [extracellular space] <=> Carboxycelecoxib Glucuronide [periplasm]

351. Glucuronate transport in via proton symport Carboxycelecoxib Glucuronide, periplasmatic (CLCXB_C_GLCt2pp)
   Carboxycelecoxib Glucuronide [periplasm] + H+ [periplasm] => Carboxycelecoxib Glucuronide [cytosol] + H+ [cytosol]

352. beta-glucuronidase reaction product export Carboxycelecoxib, periplasmatic (CLCXB_Ctepp)
   Carboxycelecoxib [cytosol] => Carboxycelecoxib [periplasm]

353. Carboxycelecoxib diffusion extracellular to periplasm (CLCXB_Ctex)
   Carboxycelecoxib [extracellular space] <=> Carboxycelecoxib [periplasm]

354. Celecoxib Glucuronide diffusion extracellular to periplasm (CLCXB_GLCtex)
   Celecoxib Glucuronide [extracellular space] <=> Celecoxib Glucuronide [periplasm]

355. Glucuronate transport in via proton symport Celecoxib Glucuronide, periplasmatic (CLCXB_GLCt2pp)
   Celecoxib Glucuronide [periplasm] + H+ [periplasm] => Celecoxib Glucuronide [cytosol] + H+ [cytosol]

356. beta-glucuronidase reaction product export Celecoxib, periplasmatic (CLCXBtepp)
   Celecoxib [cytosol] => Celecoxib [periplasm]

357. Celecoxib diffusion extracellular to periplasm (CLCXBtex)
   Celecoxib [extracellular space] <=> Celecoxib [periplasm]

358. beta-glucuronidase reaction product export Clopidogrel Carboxylic Acid, periplasmatic (CLOBI_Ctepp)
   Clopidogrel Carboxylic Acid [cytosol] => Clopidogrel Carboxylic Acid [periplasm]

359. Clopidogrel Carboxylic Acid diffusion extracellular to periplasm (CLOBI_Ctex)
   Clopidogrel Carboxylic Acid [extracellular space] <=> Clopidogrel Carboxylic Acid [periplasm]

360. Clopidogrel Acyl-Beta-D-Glucuronide diffusion extracellular to periplasm (CLOBI_GLCtex)
   Clopidogrel Acyl-Beta-D-Glucuronide [extracellular space] <=> Clopidogrel Acyl-Beta-D-Glucuronide [periplasm]

361. Glucuronate transport in via proton symport Clopidogrel Acyl-Beta-D-Glucuronide, periplasmatic (CLOBI_GLCt2pp)
   Clopidogrel Acyl-Beta-D-Glucuronide [periplasm] + H+ [periplasm] => Clopidogrel Acyl-Beta-D-Glucuronide [cytosol] + H+ [cytosol]

362. Chloride diffusion extracellular to periplasm (CLtex)
   Chloride [extracellular space] <=> Chloride [periplasm]

363. Major Facilitator(MFS) TCDB:2.A.1.14.6, periplasmatic (r2137pp)
   Chloride [periplasm] <=> Chloride [cytosol]

364. carbon dioxide diffusion extracellular to periplasm (CO2tex)
   CO2 [extracellular space] <=> CO2 [periplasm]

365. CO2 Transporter via Diffusion, periplasmatic (CO2tpp)
   CO2 [periplasm] <=> CO2 [cytosol]

366. Co2+ diffusion extracellular to periplasm (COBALT2tex)
   Co2+ [extracellular space] <=> Co2+ [periplasm]

367. cobalt transport in/out via permease (no H+), periplasmatic (COBALTt5pp)
   Co2+ [cytosol] <=> Co2+ [periplasm]

368. L-Carnitine diffusion extracellular to periplasm (CRNtex)
   L-Carnitine [extracellular space] <=> L-Carnitine [periplasm]

369. Carnitine/butyrobetaine antiporter, periplasmatic (CRNt7pp)
   L-Carnitine [periplasm] + gamma-butyrobetaine [cytosol] <=> L-Carnitine [cytosol] + gamma-butyrobetaine [periplasm]

370. gamma-butyrobetaine diffusion extracellular to periplasm (GBBTNtex)
   gamma-butyrobetaine [extracellular space] <=> gamma-butyrobetaine [periplasm]

371. beta-glucuronidase reaction product export cerivastatin-M1, periplasmatic (CRVSM1tepp)
   cerivastatin-M1 [cytosol] => cerivastatin-M1 [periplasm]

372. cerivastatin-M1 diffusion extracellular to periplasm (CRVSM1tex)
   cerivastatin-M1 [extracellular space] <=> cerivastatin-M1 [periplasm]

373. beta-glucuronidase reaction product export cerivastatin-M23, periplasmatic (CRVSM23tepp)
   cerivastatin-M23 [cytosol] => cerivastatin-M23 [periplasm]

374. cerivastatin-M23 diffusion extracellular to periplasm (CRVSM23tex)
   cerivastatin-M23 [extracellular space] <=> cerivastatin-M23 [periplasm]

375. cytosine diffusion extracellular to periplasm (CSNtex)
   cytosine [extracellular space] <=> cytosine [periplasm]

376. cytosine transport in via proton symport, periplasmatic (CSNt2pp)
   cytosine [periplasm] + H+ [periplasm] => cytosine [cytosol] + H+ [cytosol]